Lipid Metabolism in an organism or community that the file does not name
Subsystem of SRR9275068.asm1 (Gibbons-Lab/2021_microbiome_course_data), a genome-scale metabolic model of an organism or community that the file does not name. It holds 6 reactions and 3 genes.
The model file names no subsystems; reactions are grouped by the subsystem or pathway that their identifiers have in BiGG, VMH, KEGG or MetaCyc, so a group may be only a fragment of its pathway.

1. Glycerate kinase
   ATP + (R)-Glycerate → 3-Phospho-D-glycerate + ADP + H+  (cytosol)
   Genes: k141_53_90

2. Glycerophosphodiester phosphodiesterase (Glycerophosphocholine)
   Sn-Glycero-3-phosphocholine + H2O → Choline + Glycerol 3-phosphate + H+  (extracellular space)
   Genes: k141_50_38

3. Glycerophosphodiester phosphodiesterase (Glycerophosphoethanolamine)
   Glycerophosphoglycerol + H2O → Glycerol 3-phosphate + Glycerol + H+  (extracellular space)
   Genes: k141_50_38

4. Glycerophosphodiester phosphodiesterase (Glycerophosphoserine)
   Glycerophosphoserine + H2O → Glycerol 3-phosphate + H+ + L-Serine  (extracellular space)
   Genes: k141_50_38

5. Glycerophosphodiester phosphodiesterase (Glycerophosphoglycerol)
   Glycerophosphoglycerol [extracellular space] + H2O [cytosol] → Glycerol 3-phosphate [cytosol] + Glycerol [cytosol] + H+ [cytosol]
   Genes: k141_50_38

6. NAD diphosphatase, peroxisomal
   H2O + Nicotinamide adenine dinucleotide ⇌ AMP + NMN + 2 H+  (cytosol)
   Genes: k141_56_17

Genes: k141_53_90, k141_50_38, k141_56_17